One subsystem of GSMM_BcAH187_C3 (1) (jplfaria/play), a genome-scale metabolic model of an organism or community that the file does not name: 5 reactions and 6 genes.
The model file names no subsystems; reactions are grouped by the subsystem or pathway that their identifiers have in BiGG, VMH, KEGG or MetaCyc, so a group may be only a fragment of its pathway.

- 5-amino-1-(5-phospho-D-ribosyl)imidazole + H2O → 4-Amino-5-hydroxymethyl-2-methylpyrimidine + Glycolaldehyde + 0.5 O2 + Phosphate in the cytosol. 4 amino 5 hydroxymethyl 2 methylpyrimidine synthetase, encoded by G_WP_000814468_1.
- Dethiobiotin + 2 Sulfur → Biotin + H+ + Hydrogen sulfide in the cytosol. Biotin synthase (EC 2.8.1.6), encoded by G_WP_000815866_1.
- 2 S-Adenosyl-L-methionine + Uroporphyrinogen III → 2 S-Adenosyl-L-homocysteine + 2 H+ + Dihydrosirohydrochlorin in the cytosol. Uroporphyrinogen methyltransferase (EC 2.1.1.107), encoded by G_WP_000521273_1 or G_WP_001014952_1.
- NAD+ + Dihydrosirohydrochlorin → H+ + NADH + Sirohydrochlorin in the cytosol. Sirohydrochlorin dehydrogenase  NAD (EC 1.3.1.76), encoded by G_WP_000283343_1.
- Fe2+ + Sirohydrochlorin → 2 H+ + Siroheme in the cytosol. Sirohydrochlorin ferrochetalase (EC 4.99.1.4), encoded by G_WP_000644366_1.

Genes: G_WP_000814468_1, G_WP_000815866_1, G_WP_000283343_1, G_WP_000644366_1, G_WP_000521273_1, G_WP_001014952_1

Subsystem: Coenzymes and prosthetic groups